One subsystem of M_xanthus_model_V5_2 (BondonMickael/M_xanthus-E_coli-Predation), a genome-scale metabolic model of an organism or community that the file does not name: 6 reactions and 4 genes.
The model file names no subsystems; reactions are grouped by the subsystem or pathway that their identifiers have in BiGG, VMH, KEGG or MetaCyc, so a group may be only a fragment of its pathway.

- ATP + BIOT + H+ → Biotinyl-5-AMP + PPi in the cytosol. Biotin:CoA ligase (AMP-forming) (EC 6.2.1.11, 6.3.4.11, 6.3.4.9, 6.3.4.10, 6.3.4.15), encoded by MXAN_4152.
- Apo-[carboxylase] + Biotinyl-5-AMP ⇌ AMP + Holo-[carboxylase] + H+ in the cytosol. Biotinyl-5'-AMP:apo-[carboxylase] ligase (AMP-forming) (EC 6.3.4.11, 6.3.4.15, 6.3.4.9, 6.3.4.10), encoded by MXAN_4152.
- L-Alanine + H+ + Pimeloyl-CoA → 8-Amino-7-oxononanoate + CO2 + CoA in the cytosol. 6-Carboxyhexanoyl-CoA:L-alanine C-carboxyhexanoyltransferase (decarboxylating) [c] (EC 2.3.1.47), encoded by MXAN_1258.
- 8-Amino-7-oxononanoate + S-Adenosyl-L-methionine ⇌ S-Adenosyl-4-methylthio-2-oxobutanoate + 7-8-Diaminononanoate in the cytosol. S-Adenosyl-L-methionine:8-amino-7-oxononanoate aminotransferase (EC 2.6.1.62), encoded by MXAN_0318.
- ATP + CO2 + 7-8-Diaminononanoate → ADP + Dethiobiotin + 3 H+ + Phosphate in the cytosol. 7,8-Diaminononanoate:carbon-dioxide cyclo-ligase (EC 6.3.3.3), encoded by MXAN_1259.
- Pimelyl-[acyl-carrier protein] + L-Alanine → 8-Amino-7-oxononanoate + ACP + CO2 in the cytosol. RXN-11484 (EC 2.3.1.47), encoded by MXAN_1258.

Subsystem: Biotin metabolism